A KEGG organism pathway
Organism: Hyphomonas neptunium (Prokaryotes > Bacteria > Alphaproteobacteria > Hyphomonas) (part 4 of 8)
Projected from a reference pathway through KEGG orthologs, so not all of it need apply to this organism.

[Reaction sequence 52]
(8) Coproporphyrinogen III <=> Protoporphyrinogen IX. Coproporphyrinogen III + Oxygen <=> Protoporphyrinogen IX + 2 CO2 + 2 H2O (R03220, EC 1.3.3.3). Catalysed by coproporphyrinogen III oxidase: hemF (HNE_0349). Alternatively: Coproporphyrinogen III + 2 S-Adenosyl-L-methionine <=> Protoporphyrinogen IX + 2 CO2 + 2 L-Methionine + 2 5'-Deoxyadenosine (R06895, EC 1.3.98.3). Catalysed by oxygen-independent coproporphyrinogen III oxidase: hemN (HNE_0554).
(9) Protoporphyrinogen IX <=> Protoporphyrin. Protoporphyrinogen IX + 3 Acceptor <=> Protoporphyrin + 3 Reduced acceptor (R12605, EC 1.3.99.-). Catalysed by protoporphyrinogen IX oxidase: HNE_3566.
(10) Protoporphyrin <=> Heme. Protoporphyrin + Fe2+ <=> Heme + 2 H+ (R00310, EC 4.98.1.1). Catalysed by protoporphyrin/coproporphyrin ferrochelatase: hemH (HNE_3567).

[Reaction sequence 53 (genes listed for only part of it)]
(1) 5-Phospho-alpha-D-ribose 1-diphosphate <=> 1-(5-Phospho-D-ribosyl)-ATP. 1-(5-Phospho-D-ribosyl)-ATP + Diphosphate <=> ATP + 5-Phospho-alpha-D-ribose 1-diphosphate (R01071, EC 2.4.2.17). Catalysed by ATP phosphoribosyltransferase: hisG (HNE_0579); ATP phosphoribosyltransferase regulatory subunit: HNE_0578.
(2) 1-(5-Phospho-D-ribosyl)-ATP <=> Phosphoribosyl-AMP. 1-(5-Phospho-D-ribosyl)-ATP + H2O <=> Phosphoribosyl-AMP + Diphosphate (R04035, EC 3.6.1.31). Catalysed by phosphoribosyl-ATP pyrophosphohydrolase: hisE (HNE_0064).
(3) Phosphoribosyl-AMP <=> 5-(5-Phospho-D-ribosylaminoformimino)-1-(5-phosphoribosyl)-imidazole-4-carboxamide. Phosphoribosyl-AMP + H2O <=> 5-(5-Phospho-D-ribosylaminoformimino)-1-(5-phosphoribosyl)-imidazole-4-carboxamide (R04037, EC 3.5.4.19). Catalysed by phosphoribosyl-AMP cyclohydrolase: HNE_3376.
(4) 5-(5-Phospho-D-ribosylaminoformimino)-1-(5-phosphoribosyl)-imidazole-4-carboxamide <=> N-(5'-Phospho-D-1'-ribulosylformimino)-5-amino-1-(5''-phospho-D-ribosyl)-4-imidazolecarboxamide (R04640, EC 5.3.1.16). Catalysed by phosphoribosylformimino-5-aminoimidazole carboxamide ribotide isomerase: hisA (HNE_0070).
(5) N-(5'-Phospho-D-1'-ribulosylformimino)-5-amino-1-(5''-phospho-D-ribosyl)-4-imidazolecarboxamide <=> D-erythro-1-(Imidazol-4-yl)glycerol 3-phosphate. N-(5'-Phospho-D-1'-ribulosylformimino)-5-amino-1-(5''-phospho-D-ribosyl)-4-imidazolecarboxamide + L-Glutamine <=> D-erythro-1-(Imidazol-4-yl)glycerol 3-phosphate + 1-(5'-Phosphoribosyl)-5-amino-4-imidazolecarboxamide + L-Glutamate (R04558, EC 4.3.2.10). Catalysed by imidazole glycerol-phosphate synthase subunit HisF: hisF (HNE_0066); imidazole glycerol-phosphate synthase subunit HisH: hisH (HNE_0071).
(6) D-erythro-1-(Imidazol-4-yl)glycerol 3-phosphate <=> 3-(Imidazol-4-yl)-2-oxopropyl phosphate. D-erythro-1-(Imidazol-4-yl)glycerol 3-phosphate <=> 3-(Imidazol-4-yl)-2-oxopropyl phosphate + H2O (R03457, EC 4.2.1.19). Catalysed by imidazoleglycerol-phosphate dehydratase: hisB (HNE_0073).
(7) 3-(Imidazol-4-yl)-2-oxopropyl phosphate <=> L-Histidinol phosphate. L-Histidinol phosphate + 2-Oxoglutarate <=> 3-(Imidazol-4-yl)-2-oxopropyl phosphate + L-Glutamate (R03243, EC 2.6.1.9). Catalysed by histidinol-phosphate aminotransferase: HNE_0095, hisC (HNE_1125), HNE_2357.
(8) L-Histidinol phosphate <=> L-Histidinol. Reaction R03013. No gene is listed for this step.
(9) L-Histidinol <=> L-Histidinal. L-Histidinol + NAD+ <=> L-Histidinal + NADH + H+ (R03012, EC 1.1.1.23). Catalysed by histidinol dehydrogenase: hisD (HNE_1346).
(10) L-Histidinal <=> L-Histidine. L-Histidinal + H2O + NAD+ <=> L-Histidine + NADH + H+ (R01163, EC 1.1.1.23). Catalysed by histidinol dehydrogenase: hisD.

[Reaction sequence 54 (genes listed for only part of it)]
(1) UDP-N-acetyl-alpha-D-glucosamine <=> UDP-3-O-(3-hydroxytetradecanoyl)-N-acetylglucosamine. (3R)-3-Hydroxytetradecanoyl-[acyl-carrier protein] + UDP-N-acetyl-alpha-D-glucosamine <=> Acyl-carrier protein + UDP-3-O-(3-hydroxytetradecanoyl)-N-acetylglucosamine (R04567, EC 2.3.1.129). Catalysed by UDP-N-acetylglucosamine acyltransferase: lpxA (HNE_1779).
(2) UDP-3-O-(3-hydroxytetradecanoyl)-N-acetylglucosamine <=> UDP-3-O-(3-hydroxytetradecanoyl)-D-glucosamine. UDP-3-O-(3-hydroxytetradecanoyl)-N-acetylglucosamine + H2O <=> UDP-3-O-(3-hydroxytetradecanoyl)-D-glucosamine + Acetate (R04587, EC 3.5.1.108). Catalysed by UDP-3-O-[3-hydroxymyristoyl] N-acetylglucosamine deacetylase: lpxC (HNE_0389).
(3) UDP-3-O-(3-hydroxytetradecanoyl)-D-glucosamine <=> UDP-2,3-bis(3-hydroxytetradecanoyl)glucosamine. UDP-3-O-(3-hydroxytetradecanoyl)-D-glucosamine + (3R)-3-Hydroxytetradecanoyl-[acyl-carrier protein] <=> UDP-2,3-bis(3-hydroxytetradecanoyl)glucosamine + Acyl-carrier protein (R04550, EC 2.3.1.191). Catalysed by UDP-3-O-[3-hydroxymyristoyl] glucosamine N-acyltransferase: lpxD (HNE_1778).
(4) UDP-2,3-bis(3-hydroxytetradecanoyl)glucosamine <=> Lipid X. UDP-2,3-bis(3-hydroxytetradecanoyl)glucosamine + H2O <=> UMP + Lipid X (R04549, EC 3.6.1.54). Catalysed by UDP-2,3-diacylglucosamine hydrolase: HNE_1780.
(5) UDP-2,3-bis(3-hydroxytetradecanoyl)glucosamine + Lipid X <=> Lipid A disaccharide. UDP-2,3-bis(3-hydroxytetradecanoyl)glucosamine + Lipid X <=> UDP + Lipid A disaccharide (R04606, EC 2.4.1.182). Catalysed by lipid-A-disaccharide synthase: lpxB (HNE_1781).
(6) Lipid A disaccharide <=> 2,3,2'3'-Tetrakis(3-hydroxytetradecanoyl)-D-glucosaminyl-1,6-beta-D-glucosamine 1,4'-bisphosphate. ATP + Lipid A disaccharide <=> ADP + 2,3,2'3'-Tetrakis(3-hydroxytetradecanoyl)-D-glucosaminyl-1,6-beta-D-glucosamine 1,4'-bisphosphate (R04657, EC 2.7.1.130). Catalysed by tetraacyldisaccharide 4'-kinase: lpxK (HNE_0700).
(7) 2,3,2'3'-Tetrakis(3-hydroxytetradecanoyl)-D-glucosaminyl-1,6-beta-D-glucosamine 1,4'-bisphosphate <=> 3-Deoxy-D-manno-octulosonyl-lipid IV(A). 2,3,2'3'-Tetrakis(3-hydroxytetradecanoyl)-D-glucosaminyl-1,6-beta-D-glucosamine 1,4'-bisphosphate + CMP-3-deoxy-D-manno-octulosonate <=> 3-Deoxy-D-manno-octulosonyl-lipid IV(A) + CMP (R04658, EC 2.4.99.12). Catalysed by 3-deoxy-D-manno-octulosonic-acid transferase: kdtA (HNE_0701).
(8) 3-Deoxy-D-manno-octulosonyl-lipid IV(A) <=> KDO2-lipid IVA. 3-Deoxy-D-manno-octulosonyl-lipid IV(A) + CMP-3-deoxy-D-manno-octulosonate <=> KDO2-lipid IVA + CMP (R05074, EC 2.4.99.13). Catalysed by 3-deoxy-D-manno-octulosonic-acid transferase: kdtA.
(9) KDO2-lipid IVA <=> Lauroyl-KDO2-lipid IV(A). Dodecanoyl-[acyl-carrier protein] + KDO2-lipid IVA <=> Lauroyl-KDO2-lipid IV(A) + Acyl-carrier protein (R05146, EC 2.3.1.241). Catalysed by Kdo2-lipid IVA lauroyltransferase/acyltransferase: HNE_0699.
(10) Lauroyl-KDO2-lipid IV(A) <=> KDO2-lipid A. Reaction R05075. No gene is listed for this step.

[Reaction sequence 55 (genes listed for only part of it)]
(1) L-Aspartate <=> 4-Phospho-L-aspartate. Reaction R00480 (HNE_0618, HNE_1643), as in step 1 of reaction sequence 15.
(2) 4-Phospho-L-aspartate <=> L-Aspartate 4-semialdehyde. Reaction R02291 (asd), as in step 2 of reaction sequence 15.
(3) L-Aspartate 4-semialdehyde <=> (2S,4S)-4-Hydroxy-2,3,4,5-tetrahydrodipicolinate. L-Aspartate 4-semialdehyde + Pyruvate <=> (2S,4S)-4-Hydroxy-2,3,4,5-tetrahydrodipicolinate + H2O (R10147, EC 4.3.3.7). Catalysed by 4-hydroxy-tetrahydrodipicolinate synthase: dapA (HNE_2800).
(4) (2S,4S)-4-Hydroxy-2,3,4,5-tetrahydrodipicolinate <=> 2,3,4,5-Tetrahydrodipicolinate. 2,3,4,5-Tetrahydrodipicolinate + NAD+ + H2O <=> (2S,4S)-4-Hydroxy-2,3,4,5-tetrahydrodipicolinate + NADH + H+ (R04198, EC 1.17.1.8). Catalysed by 4-hydroxy-tetrahydrodipicolinate reductase: dapB (HNE_0437). Alternatively: 2,3,4,5-Tetrahydrodipicolinate + NADP+ + H2O <=> (2S,4S)-4-Hydroxy-2,3,4,5-tetrahydrodipicolinate + NADPH + H+ (R04199, EC 1.17.1.8). Catalysed by 4-hydroxy-tetrahydrodipicolinate reductase: dapB.
(5) 2,3,4,5-Tetrahydrodipicolinate <=> N-Succinyl-2-L-amino-6-oxoheptanedioate. Succinyl-CoA + 2,3,4,5-Tetrahydrodipicolinate + H2O <=> CoA + N-Succinyl-2-L-amino-6-oxoheptanedioate (R04365, EC 2.3.1.117). Catalysed by 2,3,4,5-tetrahydropyridine-2,6-dicarboxylate N-succinyltransferase: dapD (HNE_0421).
(6) N-Succinyl-2-L-amino-6-oxoheptanedioate <=> N-Succinyl-LL-2,6-diaminoheptanedioate. N-Succinyl-LL-2,6-diaminoheptanedioate + 2-Oxoglutarate <=> N-Succinyl-2-L-amino-6-oxoheptanedioate + L-Glutamate (R04475, EC 2.6.1.17). Catalysed by acetylornithine/N-succinyldiaminopimelate aminotransferase: argD.
(7) N-Succinyl-LL-2,6-diaminoheptanedioate <=> LL-2,6-Diaminoheptanedioate. Reaction R02734. No gene is listed for this step.
(8) LL-2,6-Diaminoheptanedioate <=> meso-2,6-Diaminoheptanedioate (R02735, EC 5.1.1.7). Catalysed by diaminopimelate epimerase: dapF (HNE_3529).
(9) meso-2,6-Diaminoheptanedioate <=> L-Lysine. meso-2,6-Diaminoheptanedioate <=> L-Lysine + CO2 (R00451, EC 4.1.1.20). Catalysed by diaminopimelate decarboxylase: lysA (HNE_3463).

[Reaction sequence 56 (genes listed for only part of it)]
(1) GTP <=> 2,5-Diamino-6-(5-phospho-D-ribosylamino)pyrimidin-4(3H)-one. GTP + 4 H2O <=> Formate + 2,5-Diamino-6-(5-phospho-D-ribosylamino)pyrimidin-4(3H)-one + 2 Orthophosphate (R00425, EC 3.5.4.25). Catalysed by 3,4-dihydroxy 2-butanone 4-phosphate synthase / GTP cyclohydrolase II: ribAB (HNE_2056).
(2) 2,5-Diamino-6-(5-phospho-D-ribosylamino)pyrimidin-4(3H)-one <=> 5-Amino-6-(5'-phosphoribosylamino)uracil. 2,5-Diamino-6-(5-phospho-D-ribosylamino)pyrimidin-4(3H)-one + H2O <=> 5-Amino-6-(5'-phosphoribosylamino)uracil + Ammonia (R03459, EC 3.5.4.26). Catalysed by diaminohydroxyphosphoribosylaminopyrimidine deaminase / 5-amino-6-(5-phosphoribosylamino)uracil reductase: HNE_2058.
(3) 5-Amino-6-(5'-phosphoribosylamino)uracil <=> 5-Amino-6-(5'-phospho-D-ribitylamino)uracil. 5-Amino-6-(5'-phospho-D-ribitylamino)uracil + NADP+ <=> 5-Amino-6-(5'-phosphoribosylamino)uracil + NADPH + H+ (R03458, EC 1.1.1.193). Catalysed by diaminohydroxyphosphoribosylaminopyrimidine deaminase / 5-amino-6-(5-phosphoribosylamino)uracil reductase: HNE_2058.
(4) 5-Amino-6-(5'-phospho-D-ribitylamino)uracil <=> 5-Amino-6-(1-D-ribitylamino)uracil. Reaction R07280. No gene is listed for this step.
(5) New starting compound: D-Ribulose 5-phosphate <=> L-3,4-Dihydroxybutan-2-one 4-phosphate. D-Ribulose 5-phosphate <=> L-3,4-Dihydroxybutan-2-one 4-phosphate + Formate (R07281, EC 4.1.99.12). Catalysed by 3,4-dihydroxy 2-butanone 4-phosphate synthase / GTP cyclohydrolase II: ribAB.
(6) 5-Amino-6-(1-D-ribitylamino)uracil + L-3,4-Dihydroxybutan-2-one 4-phosphate <=> 6,7-Dimethyl-8-(D-ribityl)lumazine. 5-Amino-6-(1-D-ribitylamino)uracil + L-3,4-Dihydroxybutan-2-one 4-phosphate <=> 6,7-Dimethyl-8-(D-ribityl)lumazine + 2 H2O + Orthophosphate (R04457, EC 2.5.1.78). Catalysed by 6,7-dimethyl-8-ribityllumazine synthase: ribH (HNE_2055).
(7) 6,7-Dimethyl-8-(D-ribityl)lumazine <=> Riboflavin. 2 6,7-Dimethyl-8-(D-ribityl)lumazine <=> Riboflavin + 5-Amino-6-(1-D-ribitylamino)uracil (R00066, EC 2.5.1.9). Catalysed by riboflavin synthase: ribE (HNE_2057).
(8) Riboflavin <=> FMN. ATP + Riboflavin <=> ADP + FMN (R00549, EC 2.7.1.26). Catalysed by riboflavin kinase / FMN adenylyltransferase: ribF (HNE_0844).
(9) FMN <=> FAD. ATP + FMN <=> Diphosphate + FAD (R00161, EC 2.7.7.2). Catalysed by riboflavin kinase / FMN adenylyltransferase: ribF.

[Reaction sequence 57 (genes listed for only part of it)]
(1) D-Glyceraldehyde 3-phosphate + Pyruvate <=> 1-Deoxy-D-xylulose 5-phosphate. Pyruvate + D-Glyceraldehyde 3-phosphate <=> 1-Deoxy-D-xylulose 5-phosphate + CO2 (R05636, EC 2.2.1.7). Catalysed by 1-deoxy-D-xylulose-5-phosphate synthase: dxs (HNE_1838).
(2) 1-Deoxy-D-xylulose 5-phosphate <=> 2-C-Methyl-D-erythritol 4-phosphate. 2-C-Methyl-D-erythritol 4-phosphate + NADP+ <=> 1-Deoxy-D-xylulose 5-phosphate + NADPH + H+ (R05688, EC 1.1.1.267). Catalysed by 1-deoxy-D-xylulose-5-phosphate reductoisomerase: dxr (HNE_1774).
(3) 2-C-Methyl-D-erythritol 4-phosphate <=> 4-(Cytidine 5'-diphospho)-2-C-methyl-D-erythritol. 2-C-Methyl-D-erythritol 4-phosphate + CTP <=> 4-(Cytidine 5'-diphospho)-2-C-methyl-D-erythritol + Diphosphate (R05633, EC 2.7.7.60). Catalysed by 2-C-methyl-D-erythritol 4-phosphate cytidylyltransferase / 2-C-methyl-D-erythritol 2,4-cyclodiphosphate synthase: ispDF (HNE_2014).
(4) 4-(Cytidine 5'-diphospho)-2-C-methyl-D-erythritol <=> 2-Phospho-4-(cytidine 5'-diphospho)-2-C-methyl-D-erythritol. 4-(Cytidine 5'-diphospho)-2-C-methyl-D-erythritol + ATP <=> 2-Phospho-4-(cytidine 5'-diphospho)-2-C-methyl-D-erythritol + ADP (R05634, EC 2.7.1.148). Catalysed by 4-diphosphocytidyl-2-C-methyl-D-erythritol kinase: ispE (HNE_0676).
(5) 2-Phospho-4-(cytidine 5'-diphospho)-2-C-methyl-D-erythritol <=> 2-C-Methyl-D-erythritol 2,4-cyclodiphosphate. 2-Phospho-4-(cytidine 5'-diphospho)-2-C-methyl-D-erythritol <=> 2-C-Methyl-D-erythritol 2,4-cyclodiphosphate + CMP (R05637, EC 4.6.1.12). Catalysed by 2-C-methyl-D-erythritol 4-phosphate cytidylyltransferase / 2-C-methyl-D-erythritol 2,4-cyclodiphosphate synthase: ispDF.
(6) 2-C-Methyl-D-erythritol 2,4-cyclodiphosphate <=> 1-Hydroxy-2-methyl-2-butenyl 4-diphosphate. 2-C-Methyl-D-erythritol 2,4-cyclodiphosphate + 2 Reduced ferredoxin <=> 1-Hydroxy-2-methyl-2-butenyl 4-diphosphate + H2O + 2 Oxidized ferredoxin (R08689, EC 1.17.7.1). Catalysed by (E)-4-hydroxy-3-methylbut-2-enyl-diphosphate synthase: ispG (HNE_0621). Alternatively: 1-Hydroxy-2-methyl-2-butenyl 4-diphosphate + H2O + Oxidized flavodoxin <=> 2-C-Methyl-D-erythritol 2,4-cyclodiphosphate + Reduced flavodoxin (R10859, EC 1.17.7.3). Catalysed by (E)-4-hydroxy-3-methylbut-2-enyl-diphosphate synthase: ispG.
(7) 1-Hydroxy-2-methyl-2-butenyl 4-diphosphate <=> Isopentenyl diphosphate. 1-Hydroxy-2-methyl-2-butenyl 4-diphosphate + 2 Reduced ferredoxin + 2 H+ <=> Isopentenyl diphosphate + 2 Oxidized ferredoxin + H2O (R05884, EC 1.17.7.4). Catalysed by 4-hydroxy-3-methylbut-2-en-1-yl diphosphate reductase: ispH (HNE_2713).
(8) Isopentenyl diphosphate <=> Dimethylallyl diphosphate. Reaction R01123. No gene is listed for this step.

[Reaction sequence 58 (genes listed for only part of it)]
(1) L-Aspartate <=> 4-Phospho-L-aspartate. Reaction R00480 (HNE_0618, HNE_1643), as in step 1 of reaction sequence 15.
(2) 4-Phospho-L-aspartate <=> L-Aspartate 4-semialdehyde. Reaction R02291 (asd), as in step 2 of reaction sequence 15.
(3) L-Aspartate 4-semialdehyde <=> L-Homoserine. Reaction R01773 (hom), as in step 3 of reaction sequence 15. Alternatively: Reaction R01775 (hom), as in step 3 of reaction sequence 15.
(4) L-Homoserine <=> O-Succinyl-L-homoserine. Succinyl-CoA + L-Homoserine <=> CoA + O-Succinyl-L-homoserine (R01777, EC 2.3.1.46). Catalysed by homoserine O-succinyltransferase/O-acetyltransferase: metA (HNE_3283).
(5) O-Succinyl-L-homoserine <=> L-Cystathionine. Reaction R03260. No gene is listed for this step.
(6) From the product of step 3: L-Homoserine <=> O-Phospho-L-homoserine. Reaction R01771 (thrB), as in step 4 of reaction sequence 15.
(7) O-Phospho-L-homoserine <=> L-Cystathionine. Reaction R13363. No gene is listed for this step.
(8) L-Cystathionine <=> L-Homocysteine. L-Cystathionine + H2O <=> L-Homocysteine + Ammonia + Pyruvate (R01286, EC 4.4.1.13). Catalysed by cysteine-S-conjugate beta-lyase: metC (HNE_1418).
(9) L-Homocysteine <=> L-Methionine. Reaction R00946 or R04405. No gene is listed for this step.

[Reaction sequence 59 (genes listed for only part of it)]
(1) L-Glutamyl-tRNA(Glu) <=> (S)-4-Amino-5-oxopentanoate. Reaction R04109. No gene is listed for this step.
(2) (S)-4-Amino-5-oxopentanoate <=> 5-Aminolevulinate. Reaction R02272 (hemL), as in step 3 of reaction sequence 52.
(3) 5-Aminolevulinate <=> Porphobilinogen. Reaction R00036 (hemB), as in step 4 of reaction sequence 52.
(4) Porphobilinogen <=> Hydroxymethylbilane. Reaction R00084 (hemC), as in step 5 of reaction sequence 52.
(5) Hydroxymethylbilane <=> Uroporphyrinogen III. Reaction R03165 (hemD), as in step 6 of reaction sequence 52.
(6) Uroporphyrinogen III <=> Precorrin 2. 2 S-Adenosyl-L-methionine + Uroporphyrinogen III <=> 2 S-Adenosyl-L-homocysteine + Precorrin 2 (R03194, EC 2.1.1.107). Catalysed by uroporphyrin-III C-methyltransferase / precorrin-2 dehydrogenase / sirohydrochlorin ferrochelatase: cysG (HNE_0322); uroporphyrin-III C-methyltransferase: cobA (HNE_2230).
(7) Precorrin 2 <=> Sirohydrochlorin. Precorrin 2 + NAD+ <=> Sirohydrochlorin + NADH + H+ (R03947, EC 1.3.1.76). Catalysed by uroporphyrin-III C-methyltransferase / precorrin-2 dehydrogenase / sirohydrochlorin ferrochelatase: cysG.
(8) Sirohydrochlorin <=> Siroheme. Siroheme + 2 H+ <=> Fe2+ + Sirohydrochlorin (R02864, EC 4.99.1.4). Catalysed by uroporphyrin-III C-methyltransferase / precorrin-2 dehydrogenase / sirohydrochlorin ferrochelatase: cysG.

[Reaction sequence 60 (genes listed for only part of it)]
(1) Glycine <=> L-Serine. Reaction R00945 (glyA), as in step 1 of reaction sequence 29.
(2) L-Serine <=> Hydroxypyruvate. Reaction R00588. No gene is listed for this step.
(3) Hydroxypyruvate <=> D-Glycerate. D-Glycerate + NAD+ <=> Hydroxypyruvate + NADH + H+ (R01388, EC 1.1.1.26). Catalysed by glyoxylate reductase: gyaR (HNE_3433).
(4) D-Glycerate <=> 2-Phospho-D-glycerate. Reaction R08572. No gene is listed for this step.
(5) 2-Phospho-D-glycerate <=> Phosphoenolpyruvate. Reaction R00658 (eno), as in step 2 of reaction sequence 9.
(6) Phosphoenolpyruvate <=> Oxaloacetate. Orthophosphate + Oxaloacetate <=> H2O + Phosphoenolpyruvate + CO2 (R00345, EC 4.1.1.31). Catalysed by phosphoenolpyruvate carboxylase: HNE_1122.
(7) Oxaloacetate <=> (S)-Malate. Reaction R00342 (mdh), as in step 10 of reaction sequence 4.
(8) (S)-Malate <=> L-Malyl-CoA. Reaction R01256. No gene is listed for this step.
(9) L-Malyl-CoA <=> Glyoxylate. Reaction R00473 (mclA), as in step 5 of reaction sequence 12.
(10) Glyoxylate <=> Glycine. Reaction R00588. No gene is listed for this step.

[Reaction sequence 61]
(1) L-Glutamine <=> Carbamoyl phosphate. 2 ATP + L-Glutamine + HCO3- + H2O <=> 2 ADP + Orthophosphate + L-Glutamate + Carbamoyl phosphate (R00575, EC 6.3.5.5). Catalysed by carbamoyl-phosphate synthase large subunit: carB (HNE_0644); carbamoyl-phosphate synthase small subunit: carA (HNE_2892).
(2) Carbamoyl phosphate <=> N-Carbamoyl-L-aspartate. Carbamoyl phosphate + L-Aspartate <=> Orthophosphate + N-Carbamoyl-L-aspartate (R01397, EC 2.1.3.2). Catalysed by aspartate carbamoyltransferase catalytic subunit: pyrB (HNE_2302).
(3) N-Carbamoyl-L-aspartate <=> (S)-Dihydroorotate. (S)-Dihydroorotate + H2O <=> N-Carbamoyl-L-aspartate (R01993, EC 3.5.2.3). Catalysed by dihydroorotase: HNE_0862, HNE_2303.
(4) (S)-Dihydroorotate <=> Orotate. (S)-Dihydroorotate + Quinone <=> Orotate + Hydroquinone (R01868, EC 1.3.5.2). Catalysed by dihydroorotate dehydrogenase: pyrD (HNE_3488).
(5) Orotate + 5-Phospho-alpha-D-ribose 1-diphosphate <=> Orotidine 5'-phosphate. Orotidine 5'-phosphate + Diphosphate <=> Orotate + 5-Phospho-alpha-D-ribose 1-diphosphate (R01870, EC 2.4.2.10). Catalysed by orotate phosphoribosyltransferase: pyrE (HNE_0874).
(6) Orotidine 5'-phosphate <=> UMP. Orotidine 5'-phosphate <=> UMP + CO2 (R00965, EC 4.1.1.23). Catalysed by orotidine-5'-phosphate decarboxylase: pyrF (HNE_0128).

[Reaction sequence 62 (genes listed for only part of it)]
(1) L-Leucine <=> 4-Methyl-2-oxopentanoate. L-Leucine + 2-Oxoglutarate <=> 4-Methyl-2-oxopentanoate + L-Glutamate (R01090, EC 2.6.1.42). Catalysed by branched-chain amino acid aminotransferase: HNE_2367, ilvE, HNE_3205.
(2) 4-Methyl-2-oxopentanoate + Enzyme N6-(lipoyl)lysine => [Dihydrolipoyllysine-residue (2-methylpropanoyl)transferase] S-(3-methylbutanoyl)dihydrolipoyllysine. Reaction R07601 then R07602. No gene is listed for this step.
(3) [Dihydrolipoyllysine-residue (2-methylpropanoyl)transferase] S-(3-methylbutanoyl)dihydrolipoyllysine <=> 3-Methylbutanoyl-CoA + Enzyme N6-(dihydrolipoyl)lysine. Reaction R04097. No gene is listed for this step.
(4) Enzyme N6-(dihydrolipoyl)lysine <=> Enzyme N6-(lipoyl)lysine. Reaction R07618 (lpdA1, lpdA2), as in step 6 of reaction sequence 4.
(5) From the product of step 3: 3-Methylbutanoyl-CoA <=> 3-Methylcrotonyl-CoA. 3-Methylbutanoyl-CoA + FAD <=> 3-Methylcrotonyl-CoA + FADH2 (R04095, EC 1.3.8.4, 1.3.8.7). Catalysed by acyl-CoA dehydrogenase: HNE_0278, HNE_0516, HNE_0809, mmgC, HNE_2770, HNE_2772, HNE_2795; isovaleryl-CoA dehydrogenase: ivd2 (HNE_1272).
(6) 3-Methylcrotonyl-CoA <=> 3-Methylglutaconyl-CoA. ATP + 3-Methylcrotonyl-CoA + HCO3- <=> ADP + Orthophosphate + 3-Methylglutaconyl-CoA (R04138, EC 6.4.1.4). Catalysed by 3-methylcrotonyl-CoA carboxylase alpha subunit: mccA (HNE_1285); 3-methylcrotonyl-CoA carboxylase beta subunit: HNE_1277.
(7) 3-Methylglutaconyl-CoA <=> (S)-3-Hydroxy-3-methylglutaryl-CoA. (S)-3-Hydroxy-3-methylglutaryl-CoA <=> 3-Methylglutaconyl-CoA + H2O (R02085, EC 4.2.1.18). Catalysed by methylglutaconyl-CoA hydratase: HNE_1282.
(8) (S)-3-Hydroxy-3-methylglutaryl-CoA <=> Acetoacetate. (S)-3-Hydroxy-3-methylglutaryl-CoA <=> Acetyl-CoA + Acetoacetate (R01360, EC 4.1.3.4). Catalysed by hydroxymethylglutaryl-CoA lyase: HNE_1080, HNE_3374.

[Reaction sequence 63 (genes listed for only part of it)]
(1) Malonyl-[acyl-carrier protein] <=> Malonyl-[acp] methyl ester. Reaction R09543. No gene is listed for this step.
(2) Malonyl-[acp] methyl ester <=> 3-Ketoglutaryl-[acp] methyl ester. Malonyl-[acp] methyl ester + Malonyl-[acyl-carrier protein] <=> 3-Ketoglutaryl-[acp] methyl ester + CO2 + Acyl-carrier protein (R10115, EC 2.3.1.179). Catalysed by 3-oxoacyl-[acyl-carrier-protein] synthase II: fabF.
(3) 3-Ketoglutaryl-[acp] methyl ester <=> 3-Hydroxyglutaryl-[acp] methyl ester. 3-Ketoglutaryl-[acp] methyl ester + NADPH + H+ <=> 3-Hydroxyglutaryl-[acp] methyl ester + NADP+ (R10116, EC 1.1.1.100). Catalysed by 3-oxoacyl-[acyl-carrier protein] reductase: HNE_2076, fabG, HNE_2205, HNE_2754, HNE_2812.
(4) 3-Hydroxyglutaryl-[acp] methyl ester <=> Enoylglutaryl-[acp] methyl ester. Reaction R10117. No gene is listed for this step.
(5) Enoylglutaryl-[acp] methyl ester <=> Glutaryl-[acp] methyl ester. Enoylglutaryl-[acp] methyl ester + NADPH + H+ <=> Glutaryl-[acp] methyl ester + NADP+ (R10118, EC 1.3.1.10). Catalysed by enoyl-[acyl-carrier protein] reductase I: HNE_3436.
(6) Glutaryl-[acp] methyl ester <=> 3-Ketopimeloyl-[acp] methyl ester. Glutaryl-[acp] methyl ester + Malonyl-[acyl-carrier protein] <=> 3-Ketopimeloyl-[acp] methyl ester + CO2 + Acyl-carrier protein (R10119, EC 2.3.1.179). Catalysed by 3-oxoacyl-[acyl-carrier-protein] synthase II: fabF.
(7) 3-Ketopimeloyl-[acp] methyl ester <=> 3-Hydroxypimeloyl-[acp] methyl ester. 3-Ketopimeloyl-[acp] methyl ester + NADPH + H+ <=> 3-Hydroxypimeloyl-[acp] methyl ester + NADP+ (R10120, EC 1.1.1.100). Catalysed by 3-oxoacyl-[acyl-carrier protein] reductase: HNE_2076, fabG, HNE_2205, HNE_2754, HNE_2812.
(8) 3-Hydroxypimeloyl-[acp] methyl ester <=> Enoylpimeloyl-[acp] methyl ester. Reaction R10121. No gene is listed for this step.
(9) Enoylpimeloyl-[acp] methyl ester <=> Pimeloyl-[acyl-carrier protein] methyl ester. Enoylpimeloyl-[acp] methyl ester + NADPH + H+ <=> Pimeloyl-[acyl-carrier protein] methyl ester + NADP+ (R10122, EC 1.3.1.10). Catalysed by enoyl-[acyl-carrier protein] reductase I: HNE_3436.
(10) Pimeloyl-[acyl-carrier protein] methyl ester <=> Pimeloyl-[acyl-carrier protein]. Reaction R09725. No gene is listed for this step.

[Reaction sequence 64 (genes listed for only part of it)]
(1) Phenylacetic acid <=> Phenylacetyl-CoA. ATP + Phenylacetic acid + CoA <=> AMP + Diphosphate + Phenylacetyl-CoA (R02539, EC 6.2.1.30). Catalysed by phenylacetate-CoA ligase: HNE_1105.
(2) Phenylacetyl-CoA <=> 2-(1,2-Epoxy-1,2-dihydrophenyl)acetyl-CoA. Reaction R09838. No gene is listed for this step.
(3) 2-(1,2-Epoxy-1,2-dihydrophenyl)acetyl-CoA <=> 2-Oxepin-2(3H)-ylideneacetyl-CoA (R09837, EC 5.3.3.18). Catalysed by 2-(1,2-epoxy-1,2-dihydrophenyl)acetyl-CoA isomerase: HNE_2804.
(4) 2-Oxepin-2(3H)-ylideneacetyl-CoA <=> 3-Oxo-5,6-dehydrosuberyl-CoA semialdehyde. Reaction R09836. No gene is listed for this step.
(5) 3-Oxo-5,6-dehydrosuberyl-CoA semialdehyde <=> 3-Oxo-5,6-dehydrosuberyl-CoA. Reaction R09820. No gene is listed for this step.
(6) 3-Oxo-5,6-dehydrosuberyl-CoA <=> 5-Carboxy-2-pentenoyl-CoA. 3-Oxo-5,6-dehydrosuberyl-CoA + CoA <=> 5-Carboxy-2-pentenoyl-CoA + Acetyl-CoA (R09839, EC 2.3.1.223). Catalysed by 2-(1,2-epoxy-1,2-dihydrophenyl)acetyl-CoA isomerase: HNE_2804.
(7) 5-Carboxy-2-pentenoyl-CoA <=> (3S)-3-Hydroxyadipyl-CoA. 5-Carboxy-2-pentenoyl-CoA + H2O <=> (3S)-3-Hydroxyadipyl-CoA (R06942, EC 4.2.1.17). Catalysed by enoyl-CoA hydratase: HNE_0566; 3-hydroxyacyl-CoA dehydrogenase / enoyl-CoA hydratase / 3-hydroxybutyryl-CoA epimerase: HNE_0672.
(8) (3S)-3-Hydroxyadipyl-CoA <=> 3-Oxoadipyl-CoA. (3S)-3-Hydroxyadipyl-CoA + NAD+ <=> 3-Oxoadipyl-CoA + NADH + H+ (R06941, EC 1.1.1.157, 1.1.1.35). Catalysed by 3-hydroxybutyryl-CoA dehydrogenase: HNE_3469; 3-hydroxyacyl-CoA dehydrogenase / enoyl-CoA hydratase / 3-hydroxybutyryl-CoA epimerase: HNE_0672.
(9) 3-Oxoadipyl-CoA <=> Succinyl-CoA. Succinyl-CoA + Acetyl-CoA <=> CoA + 3-Oxoadipyl-CoA (R00829, EC 2.3.1.16). Catalysed by acetyl-CoA acyltransferase: HNE_2706, HNE_3133.

[Reaction sequence 65 (genes listed for only part of it)]
(1) Sulfur-carrier protein <=> Adenylyl-[sulfur-carrier protein]. Reaction R07459. No gene is listed for this step.
(2) Adenylyl-[sulfur-carrier protein] <=> Thiocarboxy-[sulfur-carrier protein]. Reaction R07461. No gene is listed for this step.
(3) New starting compound: Glycine <=> Iminoglycine. Glycine + Oxygen <=> Iminoglycine + Hydrogen peroxide (R07463, EC 1.4.3.19). Catalysed by glycine oxidase: HNE_2691.
(4) 1-Deoxy-D-xylulose 5-phosphate + Iminoglycine + Thiocarboxy-[sulfur-carrier protein] <=> 2-[(2R,5Z)-2-Carboxy-4-methylthiazol-5(2H)-ylidene]ethyl phosphate. 1-Deoxy-D-xylulose 5-phosphate + Iminoglycine + Thiocarboxy-[sulfur-carrier protein] <=> 2-[(2R,5Z)-2-Carboxy-4-methylthiazol-5(2H)-ylidene]ethyl phosphate + Sulfur-carrier protein + 2 H2O (R10247, EC 2.8.1.10). Catalysed by thiazole synthase: thiG (HNE_2246).
(5) 2-[(2R,5Z)-2-Carboxy-4-methylthiazol-5(2H)-ylidene]ethyl phosphate <=> 2-(2-Carboxy-4-methylthiazol-5-yl)ethyl phosphate. Reaction R09977. No gene is listed for this step.
(6) New starting compound: Aminoimidazole ribotide <=> 4-Amino-2-methyl-5-(phosphooxymethyl)pyrimidine. Aminoimidazole ribotide + S-Adenosyl-L-methionine <=> 4-Amino-2-methyl-5-(phosphooxymethyl)pyrimidine + 5'-Deoxyadenosine + L-Methionine + Formate + CO (R03472, EC 4.1.99.17). Catalysed by phosphomethylpyrimidine synthase: thiC (HNE_3338).
(7) 4-Amino-2-methyl-5-(phosphooxymethyl)pyrimidine <=> 4-Amino-5-hydroxymethyl-2-methylpyrimidine diphosphate. ATP + 4-Amino-2-methyl-5-(phosphooxymethyl)pyrimidine <=> ADP + 4-Amino-5-hydroxymethyl-2-methylpyrimidine diphosphate (R04509, EC 2.7.4.7). Catalysed by hydroxymethylpyrimidine/phosphomethylpyrimidine kinase: thiD (HNE_3234).
(8) 4-Amino-5-hydroxymethyl-2-methylpyrimidine diphosphate + 2-(2-Carboxy-4-methylthiazol-5-yl)ethyl phosphate <=> Thiamin monophosphate. 4-Amino-5-hydroxymethyl-2-methylpyrimidine diphosphate + 2-(2-Carboxy-4-methylthiazol-5-yl)ethyl phosphate <=> Thiamin monophosphate + Diphosphate + CO2 (R10712, EC 2.5.1.3). Catalysed by thiamine-phosphate pyrophosphorylase: thiE (HNE_3185), HNE_3553.
(9) Thiamin monophosphate <=> Thiamin diphosphate. ATP + Thiamin monophosphate <=> ADP + Thiamin diphosphate (R00617, EC 2.7.4.16). Catalysed by thiamine-monophosphate kinase: thiL (HNE_1157).

[Reaction sequence 66 (genes listed for only part of it)]
(1) Chorismate <=> 4-Hydroxybenzoate. Reaction R01302. No gene is listed for this step.

This pathway is Metabolic pathways - Hyphomonas neptunium.
KEGG pathway hne01100
